Gut microbiome atlas model msp_1628: Glycerolipid metabolism
Organism: Lachnoclostridium sp. An118 (metagenomic species pangenome msp_1628)
9 reactions.
The model file names no subsystems; reactions are grouped by the subsystem or pathway that their identifiers have in BiGG, VMH, KEGG or MetaCyc, so a group may be only a fragment of its pathway.

reaction | equation | compartment | EC | gene rule | PMID
ATP:glycerone phosphotransferase | ATP + Glycerone => ADP + Glycerone-phosphate | cytosol | 2.7.1.29 | - | -
Glycerol:NAD+ oxidoreductase | NADH + H+ + Glycerone => NAD + Glycerol | cytosol | 1.1.1.6 | - | -
ATP:glycerol 3-phosphotransferase | ATP + Glycerol => ADP + Glycerol-3-phosphate | cytosol | 2.7.1.30 | - | -
acyl-CoA:sn-glycerol-3-phosphate 1-O-acyltransferase | Glycerol-3-phosphate + Acyl-CoA => CoA + 1-Acyl-sn-glycerol 3-phosphate | cytosol | 2.3.1.15 | - | -
1-acylglycerol-3-phosphate O-acyltransferase | 1-Acyl-sn-glycerol 3-phosphate + Acyl-CoA => CoA + 1,2-diacyl-sn-glycerol 3-phosphate | cytosol | 2.3.1.51 | - | -
Glycerol:NAD+ oxidoreductase | NADH + H+ + D-Glyceraldehyde => NAD + Glycerol | cytosol | 1.1.1.1, 1.1.1.2, 1.1.1.21, 1.1.1.72 | - | -
Glycerol:NADP+ oxidoreductase | NADPH + H+ + D-Glyceraldehyde => NADP + Glycerol | cytosol | 1.1.1.1, 1.1.1.2, 1.1.1.21, 1.1.1.72 | - | -
1,2-Diacyl-sn-glycerol acylhydrolase | H2O + 1,2-Diacyl-sn-glycerol => Carboxylic acid + H+ + Glyceride | cytosol | 3.1.1.3, 3.1.1.79 | - | -
Digalactosyl-diacylglycerol galactohydrolase | H2O + DGDG => Galactose + MGDG | cytosol | 3.2.1.22 | - | -